Galactose metabolism in Saccharomyces cerevisiae S288C
Subsystem of The Consensus Genome-Scale Metabolic Model of Yeast (hongzhonglu/digital_cell_course), a genome-scale metabolic model of Saccharomyces cerevisiae S288C. It holds 5 reactions and 2 genes.

1. UTP-glucose-1-phosphate uridylyltransferase, EC 2.7.7.9
   D-glucose 1-phosphate + H+ + UTP <=> diphosphate + UDP-D-glucose  (cytoplasm)
   Genes: YHL012W or UGP1
   Evidence: PMID 7588797
   Note: MetaNetX ID curated (PR #220)

2. ATP:D-tagatose 6-phosphotransferase, EC 2.7.1.101
   ATP + D-tagatose => ADP + H+ + D-tagatofuranose 6-phosphate  (cytoplasm)
   Note: added after the Biolog update (PR #149); seed:rxn02094;D-tagatose_C Source

3. D-tagatose 6-phosphate 4-epimerase
   D-tagatofuranose 6-phosphate <=> D-fructose 6-phosphate  (cytoplasm)
   Note: added after the Biolog update (PR #149); D-tagatose_C Source

4. a-galactosidase (stachyose), EC 3.2.1.22
   H2O + stachyose => D-galactose + raffinose  (cytoplasm)
   Note: metabolites observed in metabolomics data (PR #156)

5. stachyose synthase, EC 2.4.1.-
   sucrose + stachyose => 2 raffinose  (cytoplasm)
   Note: metabolites observed in metabolomics data (PR #156)

Genes: YHL012W, UGP1